Cardiolipin Biosynthesis CL(i-14:0/a-15:0/i-12:0/i-17:0) (SMP0061275, PW062226)

Organism: Homo sapiens
Category: Disease

Reactions
1. NADH + Dihydroxyacetone phosphate + Hydrogen Ion => NAD + Glycerol 3-phosphate; enzyme: Glycerol-3-phosphate dehydrogenase [NAD(+)], cytoplasmic (GPD1)
2. Isotetradecanoyl-CoA + Glycerol 3-phosphate => Coenzyme A + LPA(i-14:0/0:0); enzyme: Glycerol-3-phosphate acyltransferase 1, mitochondrial (GPAM)
3. LPA(i-14:0/0:0) + Anteisopentadecanoyl-CoA => Coenzyme A + PA(i-14:0/a-15:0); enzyme: 1-acyl-sn-glycerol-3-phosphate acyltransferase epsilon (AGPAT5)
4. Cytidine triphosphate + PA(i-14:0/a-15:0) => CDP-DG(i-14:0/a-15:0) + Pyrophosphate; enzyme: Phosphatidate cytidylyltransferase 2 (CDS2); EC 2.7.7.41
5. CDP-DG(i-14:0/a-15:0) + Glycerol 3-phosphate => Cytidine monophosphate + PGP(i-14:0/a-15:0); enzyme: CDP-diacylglycerol--glycerol-3-phosphate 3-phosphatidyltransferase, mitochondrial (PGS1); EC 2.7.8.5
6. Water + PGP(i-14:0/a-15:0) => PG(i-14:0/a-15:0) + Phosphate; enzyme: Phosphatidylglycerophosphatase and protein-tyrosine phosphatase 1 (PTPMT1)
7. CDP-DG(i-12:0/i-17:0) + PG(i-14:0/a-15:0) => Cytidine monophosphate + CL(i-14:0/a-15:0/i-12:0/i-17:0); enzyme: Cardiolipin synthase (CRLS1)

Linked pathways
Glycolysis via Dihydroxyacetone phosphate

Proteins
Phosphatidate cytidylyltransferase 2 (CDS2, O95674); Cardiolipin synthase (CRLS1, Q9UJA2); CDP-diacylglycerol--glycerol-3-phosphate 3-phosphatidyltransferase, mitochondrial (PGS1, Q32NB8); Glycerol-3-phosphate acyltransferase 1, mitochondrial (GPAM, Q9HCL2); Glycerol-3-phosphate dehydrogenase [NAD(+)], cytoplasmic (GPD1, P21695); Phosphatidylglycerophosphatase and protein-tyrosine phosphatase 1 (PTPMT1, Q8WUK0); 1-acyl-sn-glycerol-3-phosphate acyltransferase epsilon (AGPAT5, Q9NUQ2)

Metabolites
Anteisopentadecanoyl-CoA; CDP-DG(i-12:0/i-17:0); CDP-DG(i-14:0/a-15:0); CL(i-14:0/a-15:0/i-12:0/i-17:0); Coenzyme A; Cytidine monophosphate; Cytidine triphosphate; Dihydroxyacetone phosphate; Glycerol 3-phosphate; Hydrogen Ion; Isotetradecanoyl-CoA; LPA(i-14:0/0:0); NAD; NADH; PA(i-14:0/a-15:0); PG(i-14:0/a-15:0); PGP(i-14:0/a-15:0); Phosphate; Pyrophosphate; Water

Summary
Cardiolipin (CL) is an important component of the inner mitochondrial membrane where it constitutes about 20% of the total lipid composition. It is essential for the optimal function of numerous enzymes that are involved in mitochondrial energy metabolism. (Wikipedia) Cardiolipin biosynthesis occurs mainly in the mitochondria, but there also exists an alternative synthesis route for CDP-diacylglycerol that takes place in the endoplasmic reticulum. This second route may supplement this pathway. All membrane-localized enzymes are coloured dark green in the image. First, dihydroxyacetone phosphate (or glycerone phosphate) from glycolysis is used by the cytosolic enzyme glycerol-3-phosphate dehydrogenase [NAD(+)] to synthesize sn-glycerol 3-phosphate. Second, the mitochondrial outer membrane enzyme glycerol-3-phosphate acyltransferase esterifies an acyl-group to the sn-1 position of sn-glycerol 3-phosphate to form 1-acyl-sn-glycerol 3-phosphate (lysophosphatidic acid or LPA). Third, the enzyme 1-acyl-sn-glycerol-3-phosphate acyltransferase converts LPA into phosphatidic acid (PA or 1,2-diacyl-sn-glycerol 3-phosphate) by esterifying an acyl-group to the sn-2 position of the glycerol backbone. PA is then transferred to the inner mitochondrial membrane to continue cardiolipin synthesis. Fourth, magnesium-dependent phosphatidate cytidylyltransferase catalyzes the conversion of PA into CDP-diacylglycerol. Fifth, CDP-diacylglycerol--glycerol-3-phosphate 3-phosphatidyltransferase synthesizes phosphatidylglycerophosphate (PGP). Sixth, phosphatidylglycerophosphatase and protein-tyrosine phosphatase dephosphorylates PGP to form phosphatidylglycerol (PG). Last, cardiolipin synthase catalyzes the synthesis of cardiolipin by transferring a phosphatidyl group from a second CDP-diacylglycerol to PG. It requires a divalent metal cation cofactor. Newly synthesized cardiolipins undergo remodeling, a process carried out by the enzyme tafazzin. A mutated tafazzin gene disrupts this post-synthetic remodeling and causes Barth syndrome (BTHS), an X-linked human disease (PMID: 16973164). BTHS patients seem to lack acyl specificity and consequently, many potential cardiolipin species can exist (PMID: 16226238).

References
PMID 16678169, PMID 21173190, PMID 22409430, PMID 18238778, PMID 16460752, PMID 24549054, PMID 7772607, PMID 14702039, PMID 17974005